odd iso-branched-chain fatty acid biosynthesis in an organism or community that the file does not name
Subsystem of bsubtilis (hollowjellyfish0405/GEM-Analysis-gapseq-AlphaGEM-Zebrafish), a genome-scale metabolic model of an organism or community that the file does not name. It holds 71 reactions and 23 genes.

1. L-Leucine:2-oxoglutarate aminotransferase, EC 2.6.1.42
   2-Oxoglutarate + L-Leucine <=> L-Glutamate + 4MOP  (cytosol)
   Genes: sp_O31461_O31461 or sp_P39576_P39576
   KEGG R01090; MetaNetX MNXR96229

2. L-Valine:2-oxoglutarate aminotransferase, EC 2.6.1.42
   2-Oxoglutarate + L-Valine <=> L-Glutamate + 3-Methyl-2-oxobutanoate  (cytosol)
   Genes: sp_O31461_O31461 or sp_P39576_P39576
   KEGG R01214; MetaNetX MNXR96230

3. L-Isoleucine:2-oxoglutarate aminotransferase, EC 2.6.1.42
   2-Oxoglutarate + L-Isoleucine <=> L-Glutamate + 3MOP  (cytosol)
   Genes: sp_O31461_O31461 or sp_P39576_P39576
   KEGG R02199; MetaNetX MNXR96228

4. (S)-3-methyl-2-oxopentanoate:NAD+ 2-oxidoreductase (CoA-methylbutanoylating), EC 1.2.1.25
   NAD + CoA + 3MOP => CO2 + NADH + 2-Methylbutyryl-CoA  (cytosol)
   Genes: (sp_O34324_O34324 or sp_P21880_P21880 or sp_P54533_P54533) and (sp_O34591_O34591 or sp_P21882_P21882 or sp_P37941_P37941) and (sp_P21881_P21881 or sp_P37940_P37940)
   MetaNetX MNXR102174

5. 3-methyl-2-oxobutanoate:NAD+ oxidoreductase (CoA-mehtylpropanoylating), EC 1.2.1.25
   NAD + CoA + 3-Methyl-2-oxobutanoate => CO2 + NADH + Isobutyryl-CoA  (cytosol)
   Genes: (sp_O34324_O34324 or sp_P21880_P21880 or sp_P54533_P54533) and (sp_O34591_O34591 or sp_P21882_P21882 or sp_P37941_P37941) and (sp_P21881_P21881 or sp_P37940_P37940)
   KEGG R01210; MetaNetX MNXR102173

6. 4-methyl-2-oxopentanoate:NAD+ oxidoreductase (CoA-mehtylpropanoylating), EC 1.2.1.25
   NAD + CoA + 4MOP => CO2 + NADH + Isovaleryl-CoA  (cytosol)
   Genes: (sp_O34324_O34324 or sp_P21880_P21880 or sp_P54533_P54533) and (sp_O34591_O34591 or sp_P21882_P21882 or sp_P37941_P37941) and (sp_P21881_P21881 or sp_P37940_P37940)
   KEGG R01651; MetaNetX MNXR102172

7. Dodecanoyl-[acyl-carrier protein]:malonyl-CoA C-acyltransferase(decarboxylating, oxoacyl- and enoyl-reducing), EC 2.3.1.86
   H+ + NADH + (2E)-Dodecenoyl-[acp] => NAD + Dodecanoyl-ACP  (cytosol)
   Genes: sp_O07610_O07610 or sp_O31826_O31826 or sp_P23971_P23971 or sp_P94547_P94547 or sp_P96575_P96575 or sp_P54616_P54616
   KEGG R04724; MetaNetX MNXR109080

8. dodecanoyl-[acyl-carrier-protein]:malonyl-[acyl-carrier-protein] C-acyltransferase (decarboxylating), EC 2.3.1.180
   H+ + Dodecanoyl-ACP + Malonyl-acyl-carrierprotein- => CO2 + 3-oxotetradecanoyl-acp + ACP  (cytosol)
   Genes: sp_O07610_O07610 or sp_O31826_O31826 or sp_P23971_P23971 or sp_P94547_P94547 or sp_P96575_P96575 or sp_O07600_O07600 or sp_O34340_O34340 or sp_O34746_O34746
   KEGG R04726; MetaNetX MNXR109082

9. (3R)-3-Hydroxytetradecanoyl-[acyl-carrier-protein]:NADP+ oxidoreductase, EC 2.3.1.86
   NADP + HMA <=> H+ + NADPH + 3-oxotetradecanoyl-acp  (cytosol)
   Genes: sp_O07610_O07610 or sp_O31826_O31826 or sp_P23971_P23971 or sp_P94547_P94547 or sp_P96575_P96575 or sp_P51831_P51831
   KEGG R04566; MetaNetX MNXR94944

10. Dodecanoyl-[acyl-carrier-protein] hydrolase, EC 3.1.2.21
   H2O + Dodecanoyl-ACP => H+ + ACP + ddca  (cytosol)
   Genes: sp_O32220_O32220
   KEGG R04014; MetaNetX MNXR108591

11. (3R)-3-Hydroxybutanoyl-[acyl-carrier-protein] hydro-lyase, EC 4.2.1.59, 4.2.1.58, 4.2.1.60, 4.2.1.61
   (R)-3-Hydroxybutanoyl-[acyl-carrier protein] => H2O + But-2-enoyl-[acyl-carrier protein]  (cytosol)
   Genes: sp_P94584_P94584
   KEGG R04428; MetaNetX MNXR94886

12. Butyryl-[acyl-carrier protein]:malonyl-CoA C-acyltransferase(decarboxylating, oxoacyl- and enoyl-reducing), EC 2.3.1.86
   H+ + NADH + But-2-enoyl-[acyl-carrier protein] => NAD + Butyryl-ACP  (cytosol)
   Genes: sp_O07610_O07610 or sp_O31826_O31826 or sp_P23971_P23971 or sp_P94547_P94547 or sp_P96575_P96575 or sp_P54616_P54616
   KEGG R04429; MetaNetX MNXR108883

13. butyryl-[acyl-carrier protein]:malonyl-[acyl-carrier-protein] C-acyltransferase (decarboxylating), EC 2.3.1.180
   H+ + Butyryl-ACP + Malonyl-acyl-carrierprotein- => CO2 + 3-Oxohexanoyl-[acp] + ACP  (cytosol)
   Genes: sp_O07610_O07610 or sp_O31826_O31826 or sp_P23971_P23971 or sp_P94547_P94547 or sp_P96575_P96575 or sp_O07600_O07600 or sp_O34340_O34340 or sp_O34746_O34746
   KEGG R04952; MetaNetX MNXR109245

14. (3R)-3-Hydroxyhexanoyl-[acyl-carrier-protein]:NADP+ oxidoreductase, EC 2.3.1.86
   NADP + D-3-Hydroxyhexanoyl-[acp] <=> H+ + NADPH + 3-Oxohexanoyl-[acp]  (cytosol)
   Genes: sp_O07610_O07610 or sp_O31826_O31826 or sp_P23971_P23971 or sp_P94547_P94547 or sp_P96575_P96575 or sp_P51831_P51831
   KEGG R04953; MetaNetX MNXR94952

15. Butyryl-[acyl-carrier protein]:malonyl-CoA C-acyltransferase(decarboxylating, oxoacyl- and enoyl-reducing and thioester-hydrolysing), EC 1.3.1.104, 1.3.1.10
   H+ + NADPH + But-2-enoyl-[acyl-carrier protein] => NADP + Butyryl-ACP  (cytosol)
   Genes: sp_P54616_P54616 or sp_P71079_P71079
   KEGG R04430; MetaNetX MNXR108884

16. 3-hydroxyacyl-[acyl-carrier-protein] dehydratase (n-C4:0), EC 4.2.1.59, 4.2.1.58, 4.2.1.60, 4.2.1.61
   (R)-3-Hydroxyacyl-[acyl-carrier protein] <=> H2O + But-2-enoyl-[acyl-carrier protein]  (cytosol)
   Genes: sp_P94584_P94584

17. (3R)-3-Hydroxybutanoyl-[acyl-carrier-protein] hydro-lyase, EC 2.3.1.86
   D-3-Hydroxyhexanoyl-[acp] <=> H2O + (2E)-Hexenoyl-[acp]  (cytosol)
   Genes: sp_O07610_O07610 or sp_O31826_O31826 or sp_P23971_P23971 or sp_P94547_P94547 or sp_P96575_P96575 or sp_P94584_P94584
   KEGG R04954; MetaNetX MNXR94887

18. Hexanoyl-[acyl-carrier protein]:malonyl-CoA C-acyltransferase(decarboxylating, oxoacyl- and enoyl-reducing), EC 2.3.1.86
   H+ + NADH + (2E)-Hexenoyl-[acp] => NAD + Hexanoyl-ACP  (cytosol)
   Genes: sp_O07610_O07610 or sp_O31826_O31826 or sp_P23971_P23971 or sp_P94547_P94547 or sp_P96575_P96575 or sp_P54616_P54616
   KEGG R04955; MetaNetX MNXR109246

19. hexanoyl-[acyl-carrier protein]:malonyl-[acyl-carrier-protein] C-acyltransferase (decarboxylating), EC 2.3.1.180
   H+ + Hexanoyl-ACP + Malonyl-acyl-carrierprotein- => CO2 + 3-oxooctanoyl-acp + ACP  (cytosol)
   Genes: sp_O07610_O07610 or sp_O31826_O31826 or sp_P23971_P23971 or sp_P94547_P94547 or sp_P96575_P96575 or sp_O07600_O07600 or sp_O34340_O34340 or sp_O34746_O34746
   KEGG R04957; MetaNetX MNXR109248

20. (3R)-3-Hydroxyoctanoyl-[acyl-carrier-protein]:NADP+ oxidoreductase, EC 2.3.1.86
   NADP + (R)-3-Hydroxyoctanoyl-[acyl-carrier protein] <=> H+ + NADPH + 3-oxooctanoyl-acp  (cytosol)
   Genes: sp_O07610_O07610 or sp_O31826_O31826 or sp_P23971_P23971 or sp_P94547_P94547 or sp_P96575_P96575 or sp_P51831_P51831
   KEGG R04536; MetaNetX MNXR94953

21. Hexanoyl-[acyl-carrier protein]:oxoacyl- and enoyl-reducing and thioester-hydrolysing), EC 1.3.1.104, 1.3.1.10, 1.3.1.39
   H+ + NADPH + (2E)-Hexenoyl-[acp] => NADP + Hexanoyl-ACP  (cytosol)
   Genes: sp_O07610_O07610 or sp_O31826_O31826 or sp_P23971_P23971 or sp_P94547_P94547 or sp_P96575_P96575 or sp_P54616_P54616 or sp_P71079_P71079
   KEGG R04956; MetaNetX MNXR109247

22. (3R)-3-Hydroxypalmitoyl-[acyl-carrier-protein] hydro-lyase, EC 2.3.1.86
   R-3-hydroxypalmitoyl-acyl-carrierprotein- <=> H2O + (2E)-Hexadecenoyl-[acp]  (cytosol)
   Genes: sp_O07610_O07610 or sp_O31826_O31826 or sp_P23971_P23971 or sp_P94547_P94547 or sp_P96575_P96575 or sp_P94584_P94584
   KEGG R04544; MetaNetX MNXR94881

23. Hexadecanoyl-[acyl-carrier protein]:malonyl-CoA C-acyltransferase(decarboxylating, oxoacyl- and enoyl-reducing), EC 2.3.1.86
   H+ + NADH + (2E)-Hexadecenoyl-[acp] => NAD + hexadecanoyl-acp  (cytosol)
   Genes: sp_O07610_O07610 or sp_O31826_O31826 or sp_P23971_P23971 or sp_P94547_P94547 or sp_P96575_P96575 or sp_P54616_P54616
   KEGG R04969; MetaNetX MNXR109258

24. Hexadecanoyl-[acyl-carrier protein:malonyl-CoA C-acyltransferase(decarboxylating, oxoacyl- and enoyl-reducing and thioester-hydrolysing), EC 1.3.1.104, 1.3.1.10
   H+ + NADPH + (2E)-Hexadecenoyl-[acp] => NADP + hexadecanoyl-acp  (cytosol)
   Genes: sp_O07610_O07610 or sp_O31826_O31826 or sp_P23971_P23971 or sp_P94547_P94547 or sp_P96575_P96575 or sp_P54616_P54616 or sp_P71079_P71079
   KEGG R04970; MetaNetX MNXR109259

25. trans hexadecenoyl-[acp] reductase, EC 1.3.1.9
   H+ + NADH + (2E)-Hexadecenoyl-[acp] => NAD + Palmitoyl-ACP  (cytosol)
   Genes: sp_P54616_P54616

26. trans hexadecenoyl-[acp] reductase (NADPH, B-specific), EC 1.3.1.104, 1.3.1.10, 1.3.1.39
   H+ + NADPH + (2E)-Hexadecenoyl-[acp] <=> NADP + Palmitoyl-ACP  (cytosol)
   Genes: sp_P54616_P54616 or sp_P71079_P71079

27. (3R)-3-Hydroxybutanoyl-[acyl-carrier-protein] hydro-lyase, EC 2.3.1.86
   (R)-3-Hydroxyoctanoyl-[acyl-carrier protein] => H2O + (2E)-Octenoyl-[acp]  (cytosol)
   Genes: sp_O07610_O07610 or sp_O31826_O31826 or sp_P23971_P23971 or sp_P94547_P94547 or sp_P96575_P96575 or sp_P94584_P94584
   KEGG R04537; MetaNetX MNXR94888

28. Octanoyl-[acyl-carrier protein]:malonyl-CoA C-acyltransferase(decarboxylating, oxoacyl- and enoyl-reducing), EC 2.3.1.86
   H+ + NADH + (2E)-Octenoyl-[acp] => NAD + Octanoyl-ACP  (cytosol)
   Genes: sp_O07610_O07610 or sp_O31826_O31826 or sp_P23971_P23971 or sp_P94547_P94547 or sp_P96575_P96575 or sp_P54616_P54616
   KEGG R04958; MetaNetX MNXR109249

29. Octanoyl-[acyl-carrier protein]:malonyl-[acyl-carrier-protein] C-acyltransferase (decarboxylating), EC 2.3.1.180
   H+ + Octanoyl-ACP + Malonyl-acyl-carrierprotein- => CO2 + 3-oxodecanoyl-acp + ACP  (cytosol)
   Genes: sp_O07610_O07610 or sp_O31826_O31826 or sp_P23971_P23971 or sp_P94547_P94547 or sp_P96575_P96575 or sp_O07600_O07600 or sp_O34340_O34340 or sp_O34746_O34746
   KEGG R04960; MetaNetX MNXR109251

30. (3R)-3-Hydroxydecanoyl-[acyl-carrier-protein]:NADP+ oxidoreductase, EC 2.3.1.86
   H+ + NADPH + 3-oxodecanoyl-acp => NADP + (R)-3-Hydroxydecanoyl-[acyl-carrier protein]  (cytosol)
   Genes: sp_O07610_O07610 or sp_O31826_O31826 or sp_P23971_P23971 or sp_P94547_P94547 or sp_P96575_P96575 or sp_P51831_P51831
   KEGG R04534; MetaNetX MNXR94941

31. (3R)-3-Hydroxybutanoyl-[acyl-carrier-protein] hydro-lyase, EC 2.3.1.86
   (R)-3-Hydroxydecanoyl-[acyl-carrier protein] <=> H2O + (2E)-Decenoyl-[acp]  (cytosol)
   Genes: sp_O07610_O07610 or sp_O31826_O31826 or sp_P23971_P23971 or sp_P94547_P94547 or sp_P96575_P96575 or sp_P94584_P94584
   KEGG R04535; MetaNetX MNXR94876

32. Decanoyl-[acyl-carrier protein]:malonyl-CoA C-acyltransferase(decarboxylating, oxoacyl- and enoyl-reducing), EC 2.3.1.86
   H+ + NADH + (2E)-Decenoyl-[acp] => NAD + Decanoyl-ACP  (cytosol)
   Genes: sp_O07610_O07610 or sp_O31826_O31826 or sp_P23971_P23971 or sp_P94547_P94547 or sp_P96575_P96575 or sp_P54616_P54616
   KEGG R04961; MetaNetX MNXR109252

33. Decanoyl-[acyl-carrier protein]:malonyl-[acyl-carrier-protein] C-acyltransferase (decarboxylating), EC 2.3.1.180
   H+ + Decanoyl-ACP + Malonyl-acyl-carrierprotein- => CO2 + 3-oxododecanoyl-acp + ACP  (cytosol)
   Genes: sp_O07610_O07610 or sp_O31826_O31826 or sp_P23971_P23971 or sp_P94547_P94547 or sp_P96575_P96575 or sp_O07600_O07600 or sp_O34340_O34340 or sp_O34746_O34746
   KEGG R04963; MetaNetX MNXR109254

34. (3R)-3-Hydroxydodecanoyl-[acyl-carrier-protein]:NADP+ oxidoreductase, EC 2.3.1.86
   NADP + D-3-Hydroxydodecanoyl-[acp] <=> H+ + NADPH + 3-oxododecanoyl-acp  (cytosol)
   Genes: sp_O07610_O07610 or sp_O31826_O31826 or sp_P23971_P23971 or sp_P94547_P94547 or sp_P96575_P96575 or sp_P51831_P51831
   KEGG R04964; MetaNetX MNXR94942

35. fatty-acyl-ACP hydrolase, EC 3.1.2.14
   H2O + Decanoyl-ACP => H+ + ACP + Decanoate  (cytosol)
   KEGG R08158; MetaNetX MNXR111735

36. Decanoyl-[acyl-carrier protein]:malonyl-CoA C-acyltransferase(decarboxylating, oxoacyl- and enoyl-reducing and thioester-hydrolysing), EC 1.3.1.104, 1.3.1.10
   H+ + NADPH + (2E)-Decenoyl-[acp] => NADP + Decanoyl-ACP  (cytosol)
   Genes: sp_O07610_O07610 or sp_O31826_O31826 or sp_P23971_P23971 or sp_P94547_P94547 or sp_P96575_P96575 or sp_P54616_P54616 or sp_P71079_P71079
   KEGG R04962; MetaNetX MNXR109253

37. fatty-acyl-ACP hydrolase, EC 3.1.2.14
   H2O + Octanoyl-ACP => H+ + ACP + octanoate  (cytosol)
   KEGG R08157; MetaNetX MNXR111734

38. Octanoyl-[acyl-carrier protein]:malonyl-CoA C-acyltransferase(decarboxylating, oxoacyl- and enoyl-reducing and thioester-hydrolysing), EC 1.3.1.104, 1.3.1.10, 1.3.1.39
   H+ + NADPH + (2E)-Octenoyl-[acp] => NADP + Octanoyl-ACP  (cytosol)
   Genes: sp_O07610_O07610 or sp_O31826_O31826 or sp_P23971_P23971 or sp_P94547_P94547 or sp_P96575_P96575 or sp_P54616_P54616 or sp_P71079_P71079
   KEGG R04959; MetaNetX MNXR109250

39. (3R)-3-Hydroxypalmitoyl-[acyl-carrier-protein] hydro-lyase, EC 2.3.1.86
   HMA <=> H2O + (2E)-Tetradecenoyl-[acp]  (cytosol)
   Genes: sp_O07610_O07610 or sp_O31826_O31826 or sp_P23971_P23971 or sp_P94547_P94547 or sp_P96575_P96575 or sp_P94584_P94584
   KEGG R04568; MetaNetX MNXR94879

40. Tetradecanoyl-[acyl-carrier protein]:malonyl-CoA C-acyltransferase(decarboxylating, oxoacyl- and enoyl-reducing), EC 2.3.1.86
   H+ + NADH + (2E)-Tetradecenoyl-[acp] => NAD + Myristoyl-ACP  (cytosol)
   Genes: sp_O07610_O07610 or sp_O31826_O31826 or sp_P23971_P23971 or sp_P94547_P94547 or sp_P96575_P96575 or sp_P54616_P54616
   KEGG R04966; MetaNetX MNXR109255

41. Tetradecanoyl-[acyl-carrier protein]:malonyl-[acyl-carrier-protein] C-acyltransferase (decarboxylating), EC 2.3.1.180
   H+ + Myristoyl-ACP + Malonyl-acyl-carrierprotein- => CO2 + 3-oxohexadecanoyl-acp + ACP  (cytosol)
   Genes: sp_O07610_O07610 or sp_O31826_O31826 or sp_P23971_P23971 or sp_P94547_P94547 or sp_P96575_P96575 or sp_O07600_O07600 or sp_O34340_O34340 or sp_O34746_O34746
   KEGG R04968; MetaNetX MNXR109257

42. (3R)-3-Hydroxypalmitoyl-[acyl-carrier-protein]:NADP+ oxidoreductase, EC 2.3.1.86
   NADP + R-3-hydroxypalmitoyl-acyl-carrierprotein- <=> H+ + NADPH + 3-oxohexadecanoyl-acp  (cytosol)
   Genes: sp_O07610_O07610 or sp_O31826_O31826 or sp_P23971_P23971 or sp_P94547_P94547 or sp_P96575_P96575 or sp_P51831_P51831
   KEGG R04543; MetaNetX MNXR94946

43. fatty-acyl-ACP hydrolase, EC 3.1.2.14
   H2O + Myristoyl-ACP => H+ + ACP + Myristic acid  (cytosol)
   KEGG R08159; MetaNetX MNXR111736

44. Tetradecanoyl-[acyl-carrier protein]:malonyl-CoA C-acyltransferase(decarboxylating, oxoacyl- and enoyl-reducing and thioester-hydrolysing), EC 1.3.1.104, 1.3.1.10
   H+ + NADPH + (2E)-Tetradecenoyl-[acp] => NADP + Myristoyl-ACP  (cytosol)
   Genes: sp_O07610_O07610 or sp_O31826_O31826 or sp_P23971_P23971 or sp_P94547_P94547 or sp_P96575_P96575 or sp_P54616_P54616 or sp_P71079_P71079
   KEGG R04967; MetaNetX MNXR109256

45. (3R)-3-Hydroxybutanoyl-[acyl-carrier protein]:NADP+ oxidoreductase, EC 2.3.1.86
   NADP + (R)-3-Hydroxybutanoyl-[acyl-carrier protein] <=> H+ + NADPH + Acetoacetyl-ACP  (cytosol)
   Genes: sp_O07610_O07610 or sp_O31826_O31826 or sp_P23971_P23971 or sp_P94547_P94547 or sp_P96575_P96575 or sp_P51831_P51831
   KEGG R04533; MetaNetX MNXR94951

46. Acyl-[acyl-carrier-protein]:malonyl-[acyl-carrier-protein] C-acyltransferase (decarboxylating), EC 2.3.1.180
   H+ + Malonyl-acyl-carrierprotein- + Acetyl-ACP => CO2 + Acetoacetyl-ACP + ACP  (cytosol)
   Genes: sp_O07610_O07610 or sp_O31826_O31826 or sp_P23971_P23971 or sp_P94547_P94547 or sp_P96575_P96575 or sp_O07600_O07600 or sp_O34340_O34340 or sp_O34746_O34746
   KEGG R04355; MetaNetX MNXR100912

47. Dodecanoyl-[acyl-carrier protein]: malonyl-CoA C-acyltransferase(decarboxylating, oxoacyl- and enoyl-reducing and thioester-hydrolysing), EC 1.3.1.104, 1.3.1.10, 1.3.1.39
   H+ + NADPH + (2E)-Dodecenoyl-[acp] => NADP + Dodecanoyl-ACP  (cytosol)
   Genes: sp_O07610_O07610 or sp_O31826_O31826 or sp_P23971_P23971 or sp_P94547_P94547 or sp_P96575_P96575 or sp_P54616_P54616 or sp_P71079_P71079
   KEGG R04725; MetaNetX MNXR109081

48. acyl-[acyl-carrier-protein]:NAD+ oxidoreductase, EC 1.3.1.9
   H+ + NADH + trans-2,3-Dehydroacyl-[acyl-carrier protein] => NAD + Acyl-[acyl-carrier protein]  (cytosol)
   Genes: sp_P54616_P54616
   KEGG R01403; MetaNetX MNXR106970

49. Acyl-[acyl-carrier protein]:NADP+ oxidoreductase (A-specific), EC 1.3.1.104, 1.3.1.10, 1.3.1.39
   H+ + NADPH + trans-2,3-Dehydroacyl-[acyl-carrier protein] => NADP + Acyl-[acyl-carrier protein]  (cytosol)
   Genes: sp_P54616_P54616 or sp_P71079_P71079
   KEGG R01404; MetaNetX MNXR106971

50. (3R)-3-Hydroxypalmitoyl-[acyl-carrier protein] hydro-lyase, EC 4.2.1.59, 4.2.1.58, 4.2.1.60, 4.2.1.61
   R-3-hydroxypalmitoyl-acyl-carrierprotein- <=> H2O + 2-Hexadecenoyl-[acyl-carrier protein]  (cytosol)
   Genes: sp_P94584_P94584

51. rxn07579, EC 1.3.1.9
   H+ + NADH + (2E)-Octadecenoyl-[acp] => NAD + Stearoyl-[acyl-carrier protein]  (cytosol)
   Genes: sp_P54616_P54616
   KEGG R07765; MetaNetX MNXR111353

52. RXN-9548, EC 3.1.2.14
   H2O + Stearoyl-[acyl-carrier protein] => H+ + ACP + ocdca  (cytosol)

53. 3-oxoacyl-[acyl-carrier-protein] reductase (n-C12:1), EC 1.1.1.100
   H+ + NADPH + 3-oxo-cis-dodec-5-enoyl-[acyl-carrier protein] <=> NADP + (R)-3-hydroxy-cis-dodec-5-enoyl-[acyl-carrier protein]  (cytosol)
   Genes: sp_P51831_P51831

54. 3-hydroxyacyl-[acyl-carrier-protein] dehydratase (n-C12:1), EC 4.2.1.59, 4.2.1.58, 4.2.1.60, 4.2.1.61
   (R)-3-hydroxy-cis-dodec-5-enoyl-[acyl-carrier protein] => H2O + trans-3-cis-5-dodecenoyl-[acyl-carrier protein]  (cytosol)
   Genes: sp_P94584_P94584

55. enoyl-[acyl-carrier-protein] reductase (NADH) (n-C12:1), EC 1.3.1.9
   H+ + NADH + trans-3-cis-5-dodecenoyl-[acyl-carrier protein] <=> NAD + cis-dodec-5-enoyl-[acyl-carrier protein]  (cytosol)
   Genes: sp_P54616_P54616

56. enoyl-[acyl-carrier-protein] reductase (NADPH) (n-C12:1), EC 1.3.1.104, 1.3.1.10
   H+ + NADPH + trans-3-cis-5-dodecenoyl-[acyl-carrier protein] <=> NADP + cis-dodec-5-enoyl-[acyl-carrier protein]  (cytosol)
   Genes: sp_P54616_P54616 or sp_P71079_P71079

57. 3-oxoacyl-[acyl-carrier-protein] reductase (n-C14:1), EC 1.1.1.100
   H+ + NADPH + 3-oxo-cis-myristol-7-eoyl-[acyl-carrier protein] <=> NADP + (R)-3-hydroxy-cis-myristol-7-eoyl-[acyl-carrier protein]  (cytosol)
   Genes: sp_P51831_P51831

58. 3-hydroxyacyl-[acyl-carrier-protein] dehydratase (n-C14:1), EC 4.2.1.59, 4.2.1.58, 4.2.1.60, 4.2.1.61
   (R)-3-hydroxy-cis-myristol-7-eoyl-[acyl-carrier protein] => H2O + trans-3-cis-7-myristoleoyl-[acyl-carrier protein]  (cytosol)
   Genes: sp_P94584_P94584

59. enoyl-[acyl-carrier-protein] reductase (NADH) (n-C14:1), EC 1.3.1.9
   H+ + NADH + trans-3-cis-7-myristoleoyl-[acyl-carrier protein] <=> NAD + Tetradecenoyl-ACP  (cytosol)
   Genes: sp_P54616_P54616

60. enoyl-[acyl-carrier-protein] reductase (NADPH) (n-C14:1), EC 1.3.1.104, 1.3.1.10
   H+ + NADPH + trans-3-cis-7-myristoleoyl-[acyl-carrier protein] <=> NADP + Tetradecenoyl-ACP  (cytosol)
   Genes: sp_P54616_P54616 or sp_P71079_P71079

61. 3-oxoacyl-[acyl-carrier-protein] reductase (n-C16:1), EC 1.1.1.100
   H+ + NADPH + 3-oxo-cis-palm-9-eoyl-[acyl-carrier protein] <=> NADP + (R)-3-hydroxy-cis-palm-9-eoyl-[acyl-carrier protein]  (cytosol)
   Genes: sp_P51831_P51831

62. 3-hydroxyacyl-[acyl-carrier-protein] dehydratase (n-C16:1), EC 4.2.1.59, 4.2.1.58, 4.2.1.60, 4.2.1.61
   (R)-3-hydroxy-cis-palm-9-eoyl-[acyl-carrier protein] => H2O + trans-3-cis-9-palmitoleoyl-[acyl-carrier protein]  (cytosol)
   Genes: sp_P94584_P94584

63. enoyl-[acyl-carrier-protein] reductase (NADH) (n-C16:1), EC 1.3.1.9
   H+ + NADH + trans-3-cis-9-palmitoleoyl-[acyl-carrier protein] <=> NAD + Hexadecenoyl-ACP  (cytosol)
   Genes: sp_P54616_P54616

64. enoyl-[acyl-carrier-protein] reductase (NADPH) (n-C16:1), EC 1.3.1.104, 1.3.1.10
   H+ + NADPH + trans-3-cis-9-palmitoleoyl-[acyl-carrier protein] <=> NADP + Hexadecenoyl-ACP  (cytosol)
   Genes: sp_P54616_P54616 or sp_P71079_P71079

65. 3-oxoacyl-[acyl-carrier-protein] reductase (n-C18:0), EC 1.1.1.100
   H+ + NADPH + 3-Oxooctadecanoyl-[acyl-carrier protein] <=> NADP + R-3-Hydroxyoctadecanoyl-acyl-carrierprotein-  (cytosol)
   Genes: sp_P51831_P51831

66. 3-hydroxyacyl-[acyl-carrier-protein] dehydratase (n-C18:0), EC 4.2.1.59, 4.2.1.58, 4.2.1.60, 4.2.1.61
   R-3-Hydroxyoctadecanoyl-acyl-carrierprotein- => H2O + trans-octadec-2-enoyl-[acyl-carrier protein]  (cytosol)
   Genes: sp_P94584_P94584
   KEGG R07764; MetaNetX MNXR94883

67. 3-oxoacyl-[acyl-carrier-protein] reductase (n-C18:1), EC 1.1.1.100
   H+ + NADPH + 3-oxo-cis-vacc-11-enoyl-[acyl-carrier protein] <=> NADP + (R)-3-hydroxy-cis-vacc-11-enoyl-[acyl-carrier protein]  (cytosol)
   Genes: sp_P51831_P51831

68. 3-hydroxyacyl-[acyl-carrier-protein] dehydratase (n-C18:1), EC 4.2.1.59, 4.2.1.58, 4.2.1.60, 4.2.1.61
   (R)-3-hydroxy-cis-vacc-11-enoyl-[acyl-carrier protein] => H2O + trans-3-cis-11-vacceoyl-[acyl-carrier protein]  (cytosol)
   Genes: sp_P94584_P94584

69. enoyl-[acyl-carrier-protein] reductase (NADH) (n-C18:1), EC 1.3.1.9
   H+ + NADH + trans-3-cis-11-vacceoyl-[acyl-carrier protein] <=> NAD + Octadecenoyl-ACP  (cytosol)
   Genes: sp_P54616_P54616

70. enoyl-[acyl-carrier-protein] reductase (NADPH) (n-C18:1), EC 1.3.1.104, 1.3.1.10
   H+ + NADPH + trans-3-cis-11-vacceoyl-[acyl-carrier protein] <=> NADP + Octadecenoyl-ACP  (cytosol)
   Genes: sp_P54616_P54616 or sp_P71079_P71079

71. fatty-acyl-ACP hydrolase, EC 3.1.2.14
   H2O + Octadecanoyl-ACP => H+ + ACP + ocdca  (cytosol)

Genes: sp_O31461_O31461, sp_P39576_P39576, sp_O34324_O34324, sp_P21880_P21880, sp_P54533_P54533, sp_O34591_O34591, sp_P21882_P21882, sp_P37941_P37941, sp_P21881_P21881, sp_P37940_P37940, sp_O07610_O07610, sp_O31826_O31826, sp_P23971_P23971, sp_P94547_P94547, sp_P96575_P96575, sp_P54616_P54616, sp_P94584_P94584, sp_P51831_P51831, sp_O07600_O07600, sp_O34340_O34340, sp_O34746_O34746, sp_P71079_P71079, sp_O32220_O32220